Transport, Extracellular in Bacteroides thetaiotaomicron VPI-5482 (part 3 of 4)
Subsystem of iexGF_MM_BT (opencobra/cobratoolbox), a genome-scale metabolic model of Bacteroides thetaiotaomicron VPI-5482. It holds 782 reactions and 288 genes.

reaction | equation | compartment | EC | gene rule | PMID
MMGLYt4: glycine transport via sodium symport | MMna1 [extracellular space] + MMgly [extracellular space] → MMna1 [cytosol] + MMgly [cytosol] | several | - | 105727.1 or 67760.1 or 69354.1 or 56774.1 | -
MMSERDGLYexR: D-Serine/Glycine reversible exchange | MMgly [cytosol] + MMser-D [extracellular space] ⇌ MMgly [extracellular space] + MMser-D [cytosol] | several | - | 53896.1 or 17254.1 | -
MMSERGLYexR: L-Serine/Glycine reversible exchange | MMgly [cytosol] + MMser-L [extracellular space] ⇌ MMgly [extracellular space] + MMser-L [cytosol] | several | - | 53896.1 or 17254.1 | -
MMTHRGLYexR: L-threonine/glycine reversible exchange | MMgly [cytosol] + MMthr-L [extracellular space] ⇌ MMgly [extracellular space] + MMthr-L [cytosol] | several | - | 53896.1 or 17254.1 | -
MMSERTHRNaEx: L-serine/L-threonine Na-dependent exchange (Ser-L in) | MMna1 [extracellular space] + MMser-L [extracellular space] + MMthr-L [cytosol] → MMna1 [cytosol] + MMser-L [cytosol] + MMthr-L [extracellular space] | several | - | 20514.1 or 55963.1 | -
MMFRUt4: D-fructose transport  via sodium cotransport | MMna1 [extracellular space] + MMfru [extracellular space] ⇌ MMna1 [cytosol] + MMfru [cytosol] | several | - | 230612.1 | -
MMGLYBt4_2_r: Betaine transport (sodium symport) (2:1) | 2 MMna1 [extracellular space] + MMglyb [extracellular space] ⇌ 2 MMna1 [cytosol] + MMglyb [cytosol] | several | - | 14411.1 | -
MMHIStN1: Histidine transport (Na, H coupled) | MMh [cytosol] + 2 MMna1 [extracellular space] + MMhis-L [extracellular space] ⇌ MMh [extracellular space] + 2 MMna1 [cytosol] + MMhis-L [cytosol] | several | - | 76257.1 | -
MMCGLYt3_2_: Cys-Gly transport in via proton symport | 2 MMh [extracellular space] + MMcgly [extracellular space] → 2 MMh [cytosol] + MMcgly [cytosol] | several | - | 57738.1 | -
MMGUMDCHAt: binding of guar gums with deoxycholic acid transport | MMh [extracellular space] + MMgumdchac [extracellular space] ⇌ MMh [cytosol] + MMgumdchac [cytosol] | several | - | - | -
MMGUMGCHLt: binding of guar gums with glycocholate transport | MMh [extracellular space] + MMgumgchol [extracellular space] ⇌ MMh [cytosol] + MMgumgchol [cytosol] | several | - | - | -
MMGUMTCHOLt: binding of guar gums with taurocholate transport | MMh [extracellular space] + MMgumtchol [extracellular space] ⇌ MMh [cytosol] + MMgumtchol [cytosol] | several | - | - | -
MMGUMt: Guar gum transport | MMh [extracellular space] + MMgum [extracellular space] ⇌ MMh [cytosol] + MMgum [cytosol] | several | - | - | -
MMINSTt2r: inositol transport in via proton symport | MMh [extracellular space] + MMinost [extracellular space] ⇌ MMh [cytosol] + MMinost [cytosol] | several | - | 239606.1 | -
MML_LACt2r: L-lactate reversible transport via proton symport | MMh [extracellular space] + MMlac-L [extracellular space] ⇌ MMh [cytosol] + MMlac-L [cytosol] | several | - | 20503.1 or 80879.1 or 20501.1 or 57274.1 | -
MMNAt3_1: sodium proton antiporter (H:NA is 1:1) | MMh [extracellular space] + MMna1 [cytosol] ⇌ MMh [cytosol] + MMna1 [extracellular space] | several | - | 277973.1 or 105243.1 or 226999.1 or 20544.1 or 110895.1 | -
MMNH4t3r: ammonia transport via proton antiport | MMnh4 [cytosol] + MMh [extracellular space] ⇌ MMh [cytosol] + MMnh4 [extracellular space] | several | - | 19743.1 or 58176.1 | -
MMPECDCHt: binding of pectins with deoxycholic acid transport | MMh [extracellular space] + MMpectindchac [extracellular space] ⇌ MMh [cytosol] + MMpectindchac [cytosol] | several | - | - | -
MMPECGCHLt: binding of pectins with glycocholate transport | MMh [extracellular space] + MMpectingchol [extracellular space] ⇌ MMh [cytosol] + MMpectingchol [cytosol] | several | - | - | -
MMPECTCHLt: binding of pectins with taurocholate transport | MMh [extracellular space] + MMpectintchol [extracellular space] ⇌ MMh [cytosol] + MMpectintchol [cytosol] | several | - | - | -
MMPECTt: Pectins transport | MMh [extracellular space] + MMpect [extracellular space] ⇌ MMh [cytosol] + MMpect [cytosol] | several | - | - | -
MMPRODt2r: D-proline reversible transport via proton symport | MMh [extracellular space] + MMpro-D [extracellular space] ⇌ MMh [cytosol] + MMpro-D [cytosol] | several | - | 215335.1 | -
MMPROt2r: L-proline reversible transport via proton symport | MMh [extracellular space] + MMpro-L [extracellular space] ⇌ MMh [cytosol] + MMpro-L [cytosol] | several | - | 215335.1 | -
MMPSYGCHt: binding of psyllium with glycocholate transport | MMh [extracellular space] + MMpsylchol [extracellular space] ⇌ MMh [cytosol] + MMpsylchol [cytosol] | several | - | - | -
MMPSYLt: Psyllium transport | MMh [extracellular space] + MMpsyl [extracellular space] ⇌ MMh [cytosol] + MMpsyl [cytosol] | several | - | - | -
MMPSYTCHt: binding of psyllium with taurocholate transport | MMh [extracellular space] + MMpsyltchol [extracellular space] ⇌ MMh [cytosol] + MMpsyltchol [cytosol] | several | - | - | -
MMPSYTDECHt: binding of psyllium with taurodeoxycholate transport | MMh [extracellular space] + MMpsyltdechol [extracellular space] ⇌ MMh [cytosol] + MMpsyltdechol [cytosol] | several | - | - | -
MMPYRt2r: pyruvate reversible transport via proton symport | MMh [extracellular space] + MMpyr [extracellular space] ⇌ MMh [cytosol] + MMpyr [cytosol] | several | - | 20503.1 or 80879.1 or 20501.1 | -
MMSERtN1: Serine transport (Na, H coupled) | MMh [cytosol] + 2 MMna1 [extracellular space] + MMser-L [extracellular space] ⇌ MMh [extracellular space] + 2 MMna1 [cytosol] + MMser-L [cytosol] | several | - | 209837.1 | -
MMCRNtHa: L-carnitine outward transport (H+ antiport) | MMh [extracellular space] + MMcrn [cytosol] → MMh [cytosol] + MMcrn [extracellular space] | several | - | 30805.1 | -
MMCRNt: L-carnitine reversible transport | MMcrn [extracellular space] ⇌ MMcrn [cytosol] | several | - | 20520.1 | -
MMCRNtuIR: L-carnitine inward uniport | MMcrn [extracellular space] → MMcrn [cytosol] | several | - | 30805.1 | -
MMCRNtuNa: L-carnitine inward transport by Na+ symport | MMna1 [extracellular space] + MMcrn [extracellular space] → MMna1 [cytosol] + MMcrn [cytosol] | several | - | 20520.1 | -
MMINSTt4: inositol transport via sodium symport | MMna1 [extracellular space] + MMinost [extracellular space] ⇌ MMna1 [cytosol] + MMinost [cytosol] | several | - | 53881.1 | -
MMINSTt4_2: inositol transport via sodium symport | 2 MMna1 [extracellular space] + MMinost [extracellular space] ⇌ 2 MMna1 [cytosol] + MMinost [cytosol] | several | - | 233836.1 | -
MML_LACt4r: L-lactate reversible transport via sodium symport | MMna1 [extracellular space] + MMlac-L [extracellular space] ⇌ MMna1 [cytosol] + MMlac-L [cytosol] | several | - | - | -
MMMANt4: D-mannose transport via sodium cotransport | MMna1 [extracellular space] + MMman [extracellular space] ⇌ MMna1 [cytosol] + MMman [cytosol] | several | - | 230612.1 | -
MMMANt1r: mannose transport (uniport) | MMman [extracellular space] ⇌ MMman [cytosol] | several | - | 20527.1 or 20525.1 or 20526.1 | -
MMNAIt: Na+ / iodide cotransport | 2 MMna1 [extracellular space] + MMi [extracellular space] ⇌ 2 MMna1 [cytosol] + MMi [cytosol] | several | - | 114479.1 | -
MMCLI2tex: chloride transport via iodide countertransport | MMcl [extracellular space] + 2 MMi [cytosol] → MMcl [cytosol] + 2 MMi [extracellular space] | several | - | 23985.1 | -
MMIt: Iodide uniport | MMi [extracellular space] ⇌ MMi [cytosol] | several | - | 216225.1 | -
MMNAt: sodium transport (uniport) | MMna1 [extracellular space] ⇌ MMna1 [cytosol] | several | - | 53881.1 or 20537.1 or 114479.1 | -
MMNAt5: sodium/ammonium proton antiporter | MMna1 [cytosol] + MMnh4 [extracellular space] ⇌ MMnh4 [cytosol] + MMna1 [extracellular space] | several | - | 105243.1 or 226999.1 or 20544.1 | -
MMCYTDt4: cytidine transport in via sodium symport | MMna1 [extracellular space] + MMcytd [extracellular space] → MMna1 [cytosol] + MMcytd [cytosol] | several | - | 114304.1 or 434203.1 or 434203.2 | -
MMCYTDt: cytidine facilated transport in cytosol | MMcytd [extracellular space] ⇌ MMcytd [cytosol] | several | - | 13340.1 or 63959.1 | -
MMNRPPHRt4_2_r: Norepinephrine reversible transport in via sodium symport (1:2) | 2 MMna1 [extracellular space] + MMnrpphr [extracellular space] ⇌ 2 MMna1 [cytosol] + MMnrpphr [cytosol] | several | - | 20538.1 or 13162.1 | -
MMPIt7: phosphate transport in/out via three Na+ symporter | 3 MMna1 [extracellular space] + MMpi [extracellular space] ⇌ MMpi [cytosol] + 3 MMna1 [cytosol] | several | - | 20505.1 or 20531.1 | -
MMPIt8: phosphate transport in/out via Na+ symporter | 1.5 MMna1 [extracellular space] + MMpi [extracellular space] ⇌ MMpi [cytosol] + 1.5 MMna1 [cytosol] | several | - | 20516.1 or 20515.1 | -
MMPIt9: phosphate transport in/out via two Na+ symporter | 2 MMna1 [extracellular space] + MMpi [extracellular space] ⇌ MMpi [cytosol] + 2 MMna1 [cytosol] | several | - | 142681.1 | -
MMPROt4(2)r: Proline transport (sodium symport) (2:1) | 2 MMna1 [extracellular space] + MMpro-L [extracellular space] ⇌ 2 MMna1 [cytosol] + MMpro-L [cytosol] | several | - | 240332.1 | -
MMSELt4_3: selenate transport via sodium symport | 3 MMna1 [extracellular space] + MMsel [extracellular space] ⇌ 3 MMna1 [cytosol] + MMsel [cytosol] | several | - | 55961.1 | -
MMSO4t4_2: sulfate transport via sodium symport | 2 MMna1 [extracellular space] + MMso4 [extracellular space] ⇌ 2 MMna1 [cytosol] + MMso4 [cytosol] | several | - | 243755.1 | -
MMSO4t4_3: sulfate transport via sodium symport | 3 MMna1 [extracellular space] + MMso4 [extracellular space] ⇌ 3 MMna1 [cytosol] + MMso4 [cytosol] | several | - | 55961.1 | -
MMSRTNt6_2_r: Serotonin reversible transport in via sodium symport/potassium antiport (1:2) | 2 MMna1 [extracellular space] + 2 MMk [cytosol] + MMsrtn [extracellular space] ⇌ 2 MMna1 [cytosol] + MMsrtn [cytosol] + 2 MMk [extracellular space] | several | - | 15567.1 | -
MMHKt: H+/K+ gastric/non-gastric P-ATPase and ABC ATPase | MMh2o [cytosol] + MMatp [cytosol] + MMk [extracellular space] → MMadp [cytosol] + MMpi [cytosol] + MMh [extracellular space] + MMk [cytosol] | several | - | 11945.1 and 11944.1 | -
MMGLUt6: Glutamate transport via Na, H symport and K antiport | MMh [extracellular space] + 3 MMna1 [extracellular space] + MMk [cytosol] + MMglu-L [extracellular space] → MMh [cytosol] + 3 MMna1 [cytosol] + MMglu-L [cytosol] + MMk [extracellular space] | several | - | 242607.1 or 20511.1 or 20513.1 or 20510.1 or 20512.1 | -
MMCYSTGLUex: L-cystine/L-glutamate exchanger | MMglu-L [cytosol] + MMLcystin [extracellular space] → MMLcystin [cytosol] + MMglu-L [extracellular space] | several | - | 17254.1 and 26570.1 | -
MMTHMt3: Thiamine transport in via proton  antiport | MMh [cytosol] + MMthm [extracellular space] ⇌ MMh [extracellular space] + MMthm [cytosol] | several | - | 116914.1 or 80721.1 | -
MMHISyLATthc: transport of Histidine by y+LAT1 or y+LAT2 with co-transporter of h in small intestine and kidney | MMh [extracellular space] + MMarg-L [cytosol] + MMhis-L [extracellular space] → MMh [cytosol] + MMarg-L [extracellular space] + MMhis-L [cytosol] | several | - | 20540.1 or (330836.1 and 17254.1) | -
MMHISCAT1: transport of L-Histidine by y+ transporter | MMhis-L [cytosol] ⇌ MMhis-L [extracellular space] | several | - | 11987.1 | -
MMHISILELAT2tc: transport of L-Histidine into the cell and efflux of L-Isoleucine out of the cell by LAT2 on the basolateral surfaces of kidney and intestine. | MMile-L [cytosol] + MMhis-L [extracellular space] → MMile-L [extracellular space] + MMhis-L [cytosol] | several | - | 20539.1 and 17254.1 | -
MMILEt4: L-isoleucine transport in via sodium symport | MMna1 [extracellular space] + MMile-L [extracellular space] → MMna1 [cytosol] + MMile-L [cytosol] | several | - | 56774.1 | -
MMILEtec: L-isoleucine transport via diffusion (extracellular to cytosol) | MMile-L [extracellular space] ⇌ MMile-L [cytosol] | several | - | 215113.1 or 72401.1 | -
MMMETILELAT2tc: transport of L-Methionine into the cell and efflux of L-Isoleucine out of the cell by LAT2 on the basolateral surfaces of kidney and intestine. | MMile-L [cytosol] + MMmet-L [extracellular space] → MMile-L [extracellular space] + MMmet-L [cytosol] | several | - | 20539.1 and 17254.1 | -
MMPHEILELAT2tc: transport of L-Phenylalanine into the cell and efflux of L-Isoleucine out of the cell by LAT2 on the basolateral surfaces of kidney and intestine. | MMile-L [cytosol] + MMphe-L [extracellular space] ⇌ MMile-L [extracellular space] + MMphe-L [cytosol] | several | - | 20539.1 and 17254.1 | -
MMHISPHELAT2tc: transport of L-Histidine into the cell and efflux of L-Phenylalanine out of the cell by LAT2 on the basolateral surfaces of kidney and intestine. | MMphe-L [cytosol] + MMhis-L [extracellular space] → MMphe-L [extracellular space] + MMhis-L [cytosol] | several | - | 20539.1 and 17254.1 | -
MMPHEt4: L-phenylalanine transport in via sodium symport | MMna1 [extracellular space] + MMphe-L [extracellular space] → MMna1 [cytosol] + MMphe-L [cytosol] | several | - | 105727.1 or 67760.1 or 69354.1 or 56774.1 or 11989.1 or 11988.1 or 11987.1 | -
MMSUCCt4_2: succinate transport via sodium symport | 2 MMna1 [extracellular space] + MMsucc [extracellular space] ⇌ 2 MMna1 [cytosol] + MMsucc [cytosol] | several | - | 20500.1 | -
MMSUCCt4_3: succinate transport via sodium symport | 3 MMna1 [extracellular space] + MMsucc [extracellular space] ⇌ 3 MMna1 [cytosol] + MMsucc [cytosol] | several | - | 114644.1 or 114644.2 | -
MMTAURt4_2_r: taurine transport (sodium symport) (2:1) | 2 MMna1 [extracellular space] + MMtaur [extracellular space] ⇌ 2 MMna1 [cytosol] + MMtaur [cytosol] | several | - | 21366.1 | -
MMTSULt4_3: thiosulfate transport via sodium symport | 3 MMna1 [extracellular space] + MMtsul [extracellular space] ⇌ 3 MMna1 [cytosol] + MMtsul [cytosol] | several | - | 55961.1 | -
MMMETPHELAT2tc: transport of L-Methionine into the cell and efflux of L-Phenylalanine out of the cell by LAT2 on the basolateral surfaces of kidney and intestine. | MMphe-L [cytosol] + MMmet-L [extracellular space] → MMphe-L [extracellular space] + MMmet-L [cytosol] | several | - | 20539.1 and 17254.1 | -
MMMETtec: L-methionine transport via diffusion (extracellular to cytosol) | MMmet-L [extracellular space] ⇌ MMmet-L [cytosol] | several | - | 215113.1 or 72401.1 | -
MMPHEyLATtc: transport of L-Phenylalanine by y+LAT1 or y+LAT2 transporters in small intestine and kidney | MMna1 [extracellular space] + MMphe-L [extracellular space] + MMarg-L [cytosol] → MMna1 [cytosol] + MMphe-L [cytosol] + MMarg-L [extracellular space] | several | - | 20540.1 or (330836.1 and 17254.1) | -
MMSERPHELAT2tc: transport of L-Serine into the cell and efflux of L-Phenylalanine out of the cell by LAT2 on the basolateral surfaces of kidney and intestine. | MMphe-L [cytosol] + MMser-L [extracellular space] → MMphe-L [extracellular space] + MMser-L [cytosol] | several | - | 20539.1 and 17254.1 | -
MMPHEyLATthc: transport of Phenylalanine by y+LAT1 or y+LAT2 with co-transporter of h in small intestine and kidney | MMh [extracellular space] + MMphe-L [extracellular space] + MMarg-L [cytosol] → MMh [cytosol] + MMphe-L [cytosol] + MMarg-L [extracellular space] | several | - | 20540.1 or (330836.1 and 17254.1) | -
MMTHRPHELAT2tc: transport of L-Threonine into the cell and efflux of L-Phenylalanine out of the cell by LAT2 on the basolateral surfaces of kidney and intestine. | MMphe-L [cytosol] + MMthr-L [extracellular space] → MMphe-L [extracellular space] + MMthr-L [cytosol] | several | - | 20539.1 and 17254.1 | -
MMTRPPHELAT1tc: transport of L-Tryptophan into the cell and efflux of L-Phenylalanine out of the cell by LAT2 on the basolateral surfaces of kidney and intestine. | MMphe-L [cytosol] + MMtrp-L [extracellular space] → MMphe-L [extracellular space] + MMtrp-L [cytosol] | several | - | 20539.1 and 17254.1 | -
MMTYRPHELAT2tc: transport of L-Tyrosine into the cell and efflux of L-Phenylalanine out of the cell by LAT2 on the basolateral surfaces of kidney and intestine. | MMphe-L [cytosol] + MMtyr-L [extracellular space] → MMphe-L [extracellular space] + MMtyr-L [cytosol] | several | - | 20539.1 and 17254.1 | -
MMVALPHELAT2tc: transport of L-Valine into the cell and efflux of L-Phenylalanine out of the cell by LAT2 on the basolateral surfaces of kidney and intestine. | MMphe-L [cytosol] + MMval-L [extracellular space] → MMphe-L [extracellular space] + MMval-L [cytosol] | several | - | 20539.1 and 17254.1 | -
MMVALtec: L-valine transport via diffusion (extracellular to cytosol) | MMval-L [extracellular space] ⇌ MMval-L [cytosol] | several | - | 215113.1 or 72401.1 | -
MMCYSTSERex: L-cystine/glycine exchanger (cystine in) | MMser-L [cytosol] + MMLcystin [extracellular space] → MMser-L [extracellular space] + MMLcystin [cytosol] | several | - | 20532.1 and 30962.1 | -
MMSERILELAT2tc: transport of L-Serine into the cell and efflux of L-Isoleucine out of the cell by LAT2 on the basolateral surfaces of kidney and intestine. | MMile-L [cytosol] + MMser-L [extracellular space] → MMile-L [extracellular space] + MMser-L [cytosol] | several | - | 20539.1 and 17254.1 | -
MMTHRSERNaEx: L-serine/L-threonine Na-dependent exchange (Thr-L in) | MMna1 [extracellular space] + MMser-L [cytosol] + MMthr-L [extracellular space] → MMna1 [cytosol] + MMser-L [extracellular space] + MMthr-L [cytosol] | several | - | 20514.1 or 55963.1 | -
MMSERLYSNaex: Serine/Lysine Na-dependent exchange (Ser in) | MMna1 [extracellular space] + MMser-L [extracellular space] + MMlys-L [cytosol] → MMna1 [cytosol] + MMser-L [cytosol] + MMlys-L [extracellular space] | several | - | 20540.1 and 20532.1 | -
MMLYSt4: L-lysine transport in via sodium symport | MMna1 [extracellular space] + MMlys-L [extracellular space] → MMna1 [cytosol] + MMlys-L [cytosol] | several | - | 56774.1 or 20520.1 | -
MMLYSt5r: L-lysine transport via diffusion | MMlys-L [extracellular space] ⇌ MMlys-L [cytosol] | several | - | 11987.1 | -
MMLYStiDF: L-lysine transport via diffusion (extracellular to cytosol) | MMlys-L [extracellular space] → MMlys-L [cytosol] | several | - | 69354.1 or 11989.1 or 11988.1 or 11987.1 | -
MMSERt4: L-serine via sodium symport | MMna1 [extracellular space] + MMser-L [extracellular space] → MMna1 [cytosol] + MMser-L [cytosol] | several | - | 105727.1 or 67760.1 or 69354.1 or 56774.1 | -
MMTHRILELAT2tc: transport of L-Threonine into the cell and efflux of L-Isoleucine out of the cell by LAT2 on the basolateral surfaces of kidney and intestine. | MMile-L [cytosol] + MMthr-L [extracellular space] → MMile-L [extracellular space] + MMthr-L [cytosol] | several | - | 20539.1 and 17254.1 | -
MMTRPILELAT2tc: transport of L-Tryptophan into the cell and efflux of L-Isoleucine out of the cell by LAT2 on the basolateral surfaces of kidney and intestine. | MMile-L [cytosol] + MMtrp-L [extracellular space] → MMile-L [extracellular space] + MMtrp-L [cytosol] | several | - | 20539.1 and 17254.1 | -
MMTYRILELAT2tc: transport of L-Tyrosine into the cell and efflux of L-Isoleucine out of the cell by LAT2 on the basolateral surfaces of kidney and intestine. | MMile-L [cytosol] + MMtyr-L [extracellular space] → MMile-L [extracellular space] + MMtyr-L [cytosol] | several | - | 20539.1 and 17254.1 | -
MMVALILELAT2tc: transport of L-Valine into the cell and efflux of L-Isoleucine out of the cell by LAT2 on the basolateral surfaces of kidney and intestine. | MMile-L [cytosol] + MMval-L [extracellular space] → MMile-L [extracellular space] + MMval-L [cytosol] | several | - | 20539.1 and 17254.1 | -
MMHISt4: L-histidine transport in via sodium symport | MMna1 [extracellular space] + MMhis-L [extracellular space] → MMna1 [cytosol] + MMhis-L [cytosol] | several | - | 67760.1 or 56774.1 | -
MMHIStiDF: L-histidine transport via diffusion (extracellular to cytosol) | MMhis-L [extracellular space] → MMhis-L [cytosol] | several | - | 69354.1 | -
MMHISyLATtc: transport of L-Histidine by y+LAT1 or y+LAT2 transporters in small intestine and kidney | MMna1 [extracellular space] + MMarg-L [cytosol] + MMhis-L [extracellular space] → MMna1 [cytosol] + MMarg-L [extracellular space] + MMhis-L [cytosol] | several | - | 20540.1 or (330836.1 and 17254.1) | -
MMLEUGLYt: L-Leucylglycine transport via proton symport | MMh [extracellular space] + MMleugly [extracellular space] → MMh [cytosol] + MMleugly [cytosol] | several | - | - | -
MMLEULEUt: L-leucyl-L-leucine transport via proton symport | MMh [extracellular space] + MMleuleu [extracellular space] → MMh [cytosol] + MMleuleu [cytosol] | several | - | - | -
MMLEUyLAThtc: transport of Leucine by y+LAT1 or y+LAT2 with co-transporter of h in small intestine and kidney | MMh [extracellular space] + MMarg-L [cytosol] + MMleu-L [extracellular space] → MMh [cytosol] + MMleu-L [cytosol] + MMarg-L [extracellular space] | several | - | 20540.1 or (330836.1 and 17254.1) | -
MMLEUtec: L-leucine transport via diffusion (extracellular to cytosol) | MMleu-L [extracellular space] ⇌ MMleu-L [cytosol] | several | - | 215113.1 or 72401.1 | -
MMMETLEUex: Methionine/Leucine exchange (Met in) | MMleu-L [cytosol] + MMmet-L [extracellular space] → MMmet-L [cytosol] + MMleu-L [extracellular space] | several | - | 17254.1 and 20539.1 | -
MMLEUt4: L-leucine transport in via sodium symport | MMna1 [extracellular space] + MMleu-L [extracellular space] → MMna1 [cytosol] + MMleu-L [cytosol] | several | - | 105727.1 or 67760.1 or 69354.1 or 56774.1 or 11989.1 or 11988.1 or 11987.1 | -
MMLEUyLATtc: transport of Leucine by y+LAT1 or y+LAT2 transporters in small intestine and kidney | MMna1 [extracellular space] + MMarg-L [cytosol] + MMleu-L [extracellular space] → MMna1 [cytosol] + MMleu-L [cytosol] + MMarg-L [extracellular space] | several | - | 20540.1 or (330836.1 and 17254.1) | -
MMMETyLATthc: transport of Methionine by y+LAT1 or y+LAT2 with co-transporter of h in small intestine and kidney | MMh [extracellular space] + MMarg-L [cytosol] + MMmet-L [extracellular space] → MMh [cytosol] + MMarg-L [extracellular space] + MMmet-L [cytosol] | several | - | 20540.1 or (330836.1 and 17254.1) | -
MMPROGLYt: L-prolylglycine transport via proton symport | MMh [extracellular space] + MMprogly [extracellular space] → MMh [cytosol] + MMprogly [cytosol] | several | - | - | -
MMRIBt2: ribose transport in via proton symporter | MMh [extracellular space] + MMrib-D [extracellular space] → MMh [cytosol] + MMrib-D [cytosol] | several | - | - | -
MMRIBt: ribose transport via diffusion | MMrib-D [extracellular space] ⇌ MMrib-D [cytosol] | several | - | - | -
MMTHMATPe: thiamine exit from the neterocytes | MMh2o [cytosol] + MMatp [cytosol] + MMthm [cytosol] → MMadp [cytosol] + MMh [cytosol] + MMpi [cytosol] + MMthm [extracellular space] | several | - | - | -
MMSRTNtu: Serotonin uniport | MMsrtn [extracellular space] ⇌ MMsrtn [cytosol] | several | - | 20518.1 or 20517.1 or 20518.2 | -
MMNRPPHRVESSEC: Noradrenaline secretion via secretory vesicle (ATP driven) | MMh2o [cytosol] + MMatp [cytosol] + MMnrpphr [cytosol] → MMadp [cytosol] + 2 MMh [cytosol] + MMpi [cytosol] + MMnrpphr [extracellular space] | several | - | 214084.1 or 110877.1 | -
MMNRPPHRtu: Norepinephrine uniport | MMnrpphr [extracellular space] ⇌ MMnrpphr [cytosol] | several | - | 20518.1 or 20519.1 or 20518.2 | -
MMCYTDt5: cytidine transport (1:2 Na/cytd cotransport) | 2 MMna1 [extracellular space] + MMcytd [extracellular space] → 2 MMna1 [cytosol] + MMcytd [cytosol] | several | - | 114304.1 | -
MMESTRONESt2: estrone-3-sulfate transport via sodium cotransport | 2 MMna1 [extracellular space] + MMestrones [extracellular space] → 2 MMna1 [cytosol] + MMestrones [cytosol] | several | - | 20493.1 | -
MMGCHOLAt2: glycocholate transport via sodium cotransport | 2 MMna1 [extracellular space] + MMgchola [extracellular space] → 2 MMna1 [cytosol] + MMgchola [cytosol] | several | - | 20494.1 or 20493.1 | -
MMGCHOLAt3: ABC bile acid transporter | MMh2o [cytosol] + MMatp [cytosol] + MMgchola [cytosol] → MMadp [cytosol] + MMh [cytosol] + MMpi [cytosol] + MMgchola [extracellular space] | several | - | 27413.1 or 76408.2 or 76408.3 or 76408.1 | -
MMGCHOLAte: bile acid intracellular transport | MMgchola [extracellular space] ⇌ MMgchola [cytosol] | several | - | - | -
MMGSNt4: guanosine transport in via sodium symport | MMna1 [extracellular space] + MMgsn [extracellular space] → MMna1 [cytosol] + MMgsn [cytosol] | several | - | 114304.1 or 269346.1 | -
MMGSNt: guanosine facilated transport in cytosol | MMgsn [extracellular space] ⇌ MMgsn [cytosol] | several | - | 13340.1 or 63959.1 | -
MMGSNt5: guanosine transport in via sodium (1:2) symport | 2 MMna1 [extracellular space] + MMgsn [extracellular space] → 2 MMna1 [cytosol] + MMgsn [cytosol] | several | - | 114304.1 | -
MMHOMt4: L-homoserine via sodium symport | MMna1 [extracellular space] + MMhom-L [extracellular space] → MMna1 [cytosol] + MMhom-L [cytosol] | several | - | 11989.1 or 11988.1 or 11987.1 | -
MMINSt4: inosine transport in via sodium symport | MMna1 [extracellular space] + MMins [extracellular space] → MMna1 [cytosol] + MMins [cytosol] | several | - | 114304.1 or 269346.1 | -
MMINSt: Inosine transport (diffusion) | MMins [extracellular space] ⇌ MMins [cytosol] | several | - | 13340.1 or 63959.1 | -
MMINSt5: inosine transport in via sodium (1:2) symport | 2 MMna1 [extracellular space] + MMins [extracellular space] → 2 MMna1 [cytosol] + MMins [cytosol] | several | - | 114304.1 | -
MMLIPOti: Lipoate transport via sodium symport | MMh2o [cytosol] + MMatp [cytosol] + 2 MMna1 [extracellular space] + MMlipoate [extracellular space] → MMadp [cytosol] + MMh [cytosol] + MMpi [cytosol] + 2 MMna1 [cytosol] + MMlipoate [cytosol] | several | - | 330064.1 | -
MMMETt4: L-methionine transport in via sodium symport | MMna1 [extracellular space] + MMmet-L [extracellular space] → MMna1 [cytosol] + MMmet-L [cytosol] | several | - | 105727.1 or 67760.1 or 56774.1 or 20520.1 | -
MMMETyLATtc: transport of L-Methionine by y+LAT1 or y+LAT2 transporters in small intestine and kidney | MMna1 [extracellular space] + MMarg-L [cytosol] + MMmet-L [extracellular space] → MMna1 [cytosol] + MMarg-L [extracellular space] + MMmet-L [cytosol] | several | - | 20540.1 or (330836.1 and 17254.1) | -
MMNCCt: Na+-Cl- cotransport | MMna1 [extracellular space] + MMcl [extracellular space] → MMna1 [cytosol] + MMcl [cytosol] | several | - | 20497.1 | -
MMPIt7ir: phosphate transport in/out via three Na+ symporter (irreversible) | 3 MMna1 [extracellular space] + MMpi [extracellular space] → MMpi [cytosol] + 3 MMna1 [cytosol] | several | - | 105355.1 or 218103.1 or 319848.1 or 20504.1 | -
MMPNTOt5: Pantothenate sodium symporter  II | MMh2o [cytosol] + MMatp [cytosol] + 2 MMna1 [extracellular space] + MMpnto-R [extracellular space] → MMadp [cytosol] + MMh [cytosol] + MMpi [cytosol] + 2 MMna1 [cytosol] + MMpnto-R [cytosol] | several | - | 330064.1 | -
MMPNTORDe: release of pantothenate across the basolatral membrane | MMpnto-R [cytosol] → MMpnto-R [extracellular space] | several | - | - | -
MMPROt4: Na+/Proline-L symporter | MMna1 [extracellular space] + MMpro-L [extracellular space] → MMna1 [cytosol] + MMpro-L [cytosol] | several | - | 105727.1 or 67760.1 or 69354.1 | -
MMTCHOLAt2: taurocholate transport via sodium cotransport | 2 MMna1 [extracellular space] + MMtchola [extracellular space] → 2 MMna1 [cytosol] + MMtchola [cytosol] | several | - | 20494.1 or 20493.1 | -
MMTCHOLAt3: ABC bile acid transporter | MMh2o [cytosol] + MMatp [cytosol] + MMtchola [cytosol] → MMadp [cytosol] + MMh [cytosol] + MMpi [cytosol] + MMtchola [extracellular space] | several | - | 27413.1 or 76408.2 or 76408.3 or 76408.1 | -
MMTCHOLAte: bile acid intracellular transport | MMtchola [extracellular space] ⇌ MMtchola [cytosol] | several | - | - | -
MMTHMDt4: thymidine transport in via sodium symport | MMna1 [extracellular space] + MMthymd [extracellular space] → MMna1 [cytosol] + MMthymd [cytosol] | several | - | 114304.1 or 434203.1 or 434203.2 | -
MMTHMDt5: thymidine transport (1:2 Na/Thymd cotransport) | 2 MMna1 [extracellular space] + MMthymd [extracellular space] → 2 MMna1 [cytosol] + MMthymd [cytosol] | several | - | 114304.1 | -
MMTHRt4: L-threonine  via sodium symport | MMna1 [extracellular space] + MMthr-L [extracellular space] → MMna1 [cytosol] + MMthr-L [cytosol] | several | - | 105727.1 or 67760.1 or 56774.1 | -
MMTRPt4: L-tryptophan transport in via sodium symport | MMna1 [extracellular space] + MMtrp-L [extracellular space] → MMna1 [cytosol] + MMtrp-L [cytosol] | several | - | 56774.1 | -
MMTYRt4: L-tyrosine transport in via sodium symport | MMna1 [extracellular space] + MMtyr-L [extracellular space] → MMna1 [cytosol] + MMtyr-L [cytosol] | several | - | 56774.1 | -
MMURIt4: uridine transport in via sodium symport | MMna1 [extracellular space] + MMuri [extracellular space] → MMna1 [cytosol] + MMuri [cytosol] | several | - | 114304.1 or 434203.1 or 434203.2 or 269346.1 | -
MMURIt: uridine facilated transport in cytosol | MMuri [extracellular space] ⇌ MMuri [cytosol] | several | - | 13340.1 or 63959.1 | -
MMURIt5: uridine transport in via sodium symport (1:2) | 2 MMna1 [extracellular space] + MMuri [extracellular space] → 2 MMna1 [cytosol] + MMuri [cytosol] | several | - | 114304.1 | -
MMVALt4: L-valine transport in via sodium symport | MMna1 [extracellular space] + MMval-L [extracellular space] → MMna1 [cytosol] + MMval-L [cytosol] | several | - | 56774.1 | -
MMPROSTGE1t3: prostaglandine E1 transport (ATP-dependent) | MMh2o [cytosol] + MMatp [cytosol] + MMprostge1 [cytosol] → MMadp [cytosol] + MMh [cytosol] + MMpi [cytosol] + MMprostge1 [extracellular space] | several | - | 239273.1 | -
MMOXAHCOtex: oxalate transport via bicarbonate countertransport | 2 MMhco3 [cytosol] + MMoxa [extracellular space] → 2 MMhco3 [extracellular space] + MMoxa [cytosol] | several | - | 13487.1 or 231583.1 or 13521.1 or 231583.2 or 231583.3 | -
MMCLOXAtex2: chloride transport via oxalate countertransport (2:1) | 2 MMcl [extracellular space] + MMoxa [cytosol] → 2 MMcl [cytosol] + MMoxa [extracellular space] | several | - | 171429.1 or 171429.2 or 171429.3 | -
MMSO4OXAtex2: sulfate transport via oxalate countertransport (2:1) | MMoxa [cytosol] + 2 MMso4 [extracellular space] → MMoxa [extracellular space] + 2 MMso4 [cytosol] | several | - | 171429.1 or 171429.2 or 171429.3 | -
MMSO4HCOtex: sulfate transport via bicarbonate countertransport | 2 MMhco3 [cytosol] + MMso4 [extracellular space] → 2 MMhco3 [extracellular space] + MMso4 [cytosol] | several | - | 13487.1 or 224661.1 or 231583.1 or 208890.1 or 224661.2 or 320718.1 or 13521.1 or 231583.2 or 208890.2 or 231583.3 or 268512.1 or 320718.2 | -
MMCLOHtex2: chloride transport via hydroxide countertransport (2:1) | MMoh1 [cytosol] + 2 MMcl [extracellular space] → 2 MMcl [cytosol] + MMoh1 [extracellular space] | several | - | 171429.1 or 171429.2 or 171429.3 | -
MM5FTHFt2: 5-formyltetrahydrofolate transport via anion exchange | MMoh1 [cytosol] + MM5fthf [extracellular space] ⇌ MM5fthf [cytosol] + MMoh1 [extracellular space] | several | - | 20509.1 or 20509.2 | -
MM5MTHFt2: 5-methyltetrahydrofolate transport via anion exchange | MMoh1 [cytosol] + MM5mthf [extracellular space] ⇌ MMoh1 [extracellular space] + MM5mthf [cytosol] | several | - | 20509.1 or 20509.2 | -
MMMTHFTe: transport of THF into the protal blood | MM5mthf [cytosol] → MM5mthf [extracellular space] | several | - | - | -
MMFOLt2: folate transport via anion exchange | MMoh1 [cytosol] + MMfol [extracellular space] ⇌ MMoh1 [extracellular space] + MMfol [cytosol] | several | - | 20509.1 or 20509.2 | -
MMTHFt2: tetrahydrofolate transport via anion exchange | MMoh1 [cytosol] + MMthf [extracellular space] ⇌ MMoh1 [extracellular space] + MMthf [cytosol] | several | - | 20509.1 or 20509.2 | -
MMTHMMPt4: Thiamine monophosphate transport in via anion antiport | MMoh1 [cytosol] + MMthmmp [extracellular space] ⇌ MMoh1 [extracellular space] + MMthmmp [cytosol] | several | - | 20509.1 or 20509.2 | -
MMTHMTPt: Thiamine triphosphate transport in via anion antiport | 3 MMoh1 [extracellular space] + MMthmtp [cytosol] → 3 MMoh1 [cytosol] + MMthmtp [extracellular space] | several | - | 20509.1 or 20509.2 | -
MMAVITE2t: alpha-tocotrienol (Vit. E) transport | MMavite2 [extracellular space] → MMavite2 [cytosol] | several | - | - | -
MMBVITEt: beta-Tocopherol (Vit. E) transport | MMbvite [extracellular space] → MMbvite [cytosol] | several | - | - | -
MMBZt: benzoate transport (diffusion) | MMbz [extracellular space] ⇌ MMbz [cytosol] | several | - | - | -
MMCAROtr: beta-carotene transport via diffusion | MMcaro [extracellular space] ⇌ MMcaro [cytosol] | several | - | - | -
MMCARVEOLte: xenobiotic transport | MMcarveol [extracellular space] ⇌ MMcarveol [cytosol] | several | - | - | -
MMCBLTDe_r: release of B12 by simple diffusion, reversible | MMadocbl [cytosol] ⇌ MMadocbl [extracellular space] | several | - | - | -
MMCCA_D3t: Calcitroic acid transport from cytosol | MMcca_d3 [cytosol] → MMcca_d3 [extracellular space] | several | - | - | -
MMCHOLESTTDe: Transport, extracellular | MMchsterol [cytosol] → MMchsterol [extracellular space] | several | - | - | -
MMCLPNDt: fatty acid transport via diffusion | MMclpnd [extracellular space] ⇌ MMclpnd [cytosol] | several | - | - | -
MMCO2t: CO2 transporter via diffusion | MMco2 [extracellular space] ⇌ MMco2 [cytosol] | several | - | - | -
MMCORE4t: Core4 (mucin O-glycan) export | MMcore4 [Golgi apparatus] → MMcore4 [extracellular space] | several | - | - | -
MMCORE5t: Core5 (mucin O-glycan) export | MMcore5 [Golgi apparatus] → MMcore5 [extracellular space] | several | - | - | -
MMCORE7t: Core7 (mucin O-glycan) export | MMcore7 [Golgi apparatus] → MMcore7 [extracellular space] | several | - | - | -
MMCORE8t: Core8 (mucin O-glycan) export | MMcore8 [Golgi apparatus] → MMcore8 [extracellular space] | several | - | - | -
MMCOUMARINte: xenobiotic transport | MMcoumarin [extracellular space] ⇌ MMcoumarin [cytosol] | several | - | - | -
MMCOt: CO transporter via diffusion | MMco [cytosol] ⇌ MMco [extracellular space] | several | - | - | -
MMCRMPte: crmp_hs transport | MMcrmp_hs [cytosol] ⇌ MMcrmp_hs [extracellular space] | several | - | - | -
MMCRTSLt: cortisol transmembrane (homo sapiens) transport | MMcrtsl [extracellular space] ⇌ MMcrtsl [cytosol] | several | - | - | -
MMCRTSTRNt: corticosterone transmembrane (homo sapiens) transport | MMcrtstrn [extracellular space] ⇌ MMcrtstrn [cytosol] | several | - | - | -
MMCSNt: cytosine transport via facilated diffusion | MMcsn [extracellular space] ⇌ MMcsn [cytosol] | several | - | 13340.1 | -
MMCSPG_At: chondroitin sulfate A transport, golgi to extracellular | MMcspg_a [Golgi apparatus] → MMcspg_a [extracellular space] | several | - | - | -
MMCSPG_Bt: chondroitin sulfate B transport, golgi to extracellular | MMcspg_b [Golgi apparatus] → MMcspg_b [extracellular space] | several | - | - | -